Transport, periplasmatic in Shigella flexneri 2930 71 (part 3 of 5)
Subsystem of AGORA2 Shigella flexneri 2930 71, a genome-scale metabolic model of Shigella flexneri 2930 71, version 2.01. It holds 1035 reactions.

407. Dextrorphan O-Glucuronide diffusion extracellular to periplasm
   Dextrorphan O-Glucuronide [extracellular space] <=> Dextrorphan O-Glucuronide [periplasm]

408. Glucuronate transport in via proton symport Dextrorphan O-Glucuronide, periplasmatic
   Dextrorphan O-Glucuronide [periplasm] + H+ [periplasm] => Dextrorphan O-Glucuronide [cytosol] + H+ [cytosol]

409. beta-glucuronidase reaction product export Dextrorphan, periplasmatic
   Dextrorphan [cytosol] => Dextrorphan [periplasm]

410. Dextrorphan diffusion extracellular to periplasm
   Dextrorphan [extracellular space] <=> Dextrorphan [periplasm]

411. Efavirenz Glucuronide diffusion extracellular to periplasm
   Efavirenz Glucuronide [extracellular space] <=> Efavirenz Glucuronide [periplasm]

412. Glucuronate transport in via proton symport Efavirenz Glucuronide, periplasmatic
   Efavirenz Glucuronide [periplasm] + H+ [periplasm] => Efavirenz Glucuronide [cytosol] + H+ [cytosol]

413. beta-glucuronidase reaction product export Efavirenz, periplasmatic
   Efavirenz [cytosol] => Efavirenz [periplasm]

414. Efavirenz diffusion extracellular to periplasm
   Efavirenz [extracellular space] <=> Efavirenz [periplasm]

415. Eltrombopag Glucuronide (M2) diffusion extracellular to periplasm
   Eltrombopag Glucuronide (M2) [extracellular space] <=> Eltrombopag Glucuronide (M2) [periplasm]

416. Glucuronate transport in via proton symport Eltrombopag Glucuronide (M2), periplasmatic
   Eltrombopag Glucuronide (M2) [periplasm] + H+ [periplasm] => Eltrombopag Glucuronide (M2) [cytosol] + H+ [cytosol]

417. Eltrombopag M3 (Glucuronide Conjugate) diffusion extracellular to periplasm
   Eltrombopag M3 (Glucuronide Conjugate) [extracellular space] <=> Eltrombopag M3 (Glucuronide Conjugate) [periplasm]

418. Glucuronate transport in via proton symport Eltrombopag M3 (Glucuronide Conjugate), periplasmatic
   Eltrombopag M3 (Glucuronide Conjugate) [periplasm] + H+ [periplasm] => Eltrombopag M3 (Glucuronide Conjugate) [cytosol] + H+ [cytosol]

419. Eltrombopag M4 (Glucuronide Conjugate) diffusion extracellular to periplasm
   Eltrombopag M4 (Glucuronide Conjugate) [extracellular space] <=> Eltrombopag M4 (Glucuronide Conjugate) [periplasm]

420. Glucuronate transport in via proton symport Eltrombopag M4 (Glucuronide Conjugate), periplasmatic
   Eltrombopag M4 (Glucuronide Conjugate) [periplasm] + H+ [periplasm] => Eltrombopag M4 (Glucuronide Conjugate) [cytosol] + H+ [cytosol]

421. beta-glucuronidase reaction product export Eltrombopag, periplasmatic
   Eltrombopag [cytosol] => Eltrombopag [periplasm]

422. Eltrombopag diffusion extracellular to periplasm
   Eltrombopag [extracellular space] <=> Eltrombopag [periplasm]

423. 17beta-estradiol 3-glucosiduronic acid diffusion extracellular to periplasm
   17beta-estradiol 3-glucosiduronic acid [extracellular space] <=> 17beta-estradiol 3-glucosiduronic acid [periplasm]

424. Glucuronate transport in via proton symport estradiol-17-glucuronide, periplasmatic
   17beta-estradiol 3-glucosiduronic acid [periplasm] + H+ [periplasm] => 17beta-estradiol 3-glucosiduronic acid [cytosol] + H+ [cytosol]

425. beta-glucuronidase reaction product export estradiol, periplasmatic
   Estradiol c [cytosol] => Estradiol c [periplasm]

426. estradiol diffusion extracellular to periplasm
   Estradiol c [extracellular space] <=> Estradiol c [periplasm]

427. 16-Glucuronide-estriol diffusion extracellular to periplasm
   16-Glucuronide-estriol [extracellular space] <=> 16-Glucuronide-estriol [periplasm]

428. Glucuronate transport in via proton symport estriol-16-glucuronide, periplasmatic
   16-Glucuronide-estriol [periplasm] + H+ [periplasm] => 16-Glucuronide-estriol [cytosol] + H+ [cytosol]

429. beta-glucuronidase reaction product export estriol, periplasmatic
   Estriol c [cytosol] => Estriol c [periplasm]

430. estriol diffusion extracellular to periplasm
   Estriol c [extracellular space] <=> Estriol c [periplasm]

431. estrone 3-glucosiduronic acid diffusion extracellular to periplasm
   estrone 3-glucosiduronic acid [extracellular space] <=> estrone 3-glucosiduronic acid [periplasm]

432. Glucuronate transport in via proton symport Estrone-3-glucuronide, periplasmatic
   estrone 3-glucosiduronic acid [periplasm] + H+ [periplasm] => estrone 3-glucosiduronic acid [cytosol] + H+ [cytosol]

433. estrone diffusion extracellular to periplasm
   Estrone cytosol [extracellular space] <=> Estrone cytosol [periplasm]

434. beta-glucuronidase reaction product export estrone, periplasmatic
   Estrone cytosol [cytosol] => Estrone cytosol [periplasm]

435. ethanesulfonate diffusion extracellular to periplasm
   ethanesulfonate [extracellular space] <=> ethanesulfonate [periplasm]

436. ethanesulfonate transport via ABC system, periplasmatic
   ATP [cytosol] + ethanesulfonate [periplasm] + H2O [cytosol] => ADP [cytosol] + ethanesulfonate [cytosol] + H+ [cytosol] + phosphate [cytosol]

437. ethanol diffusion extracellular to periplasm
   Ethanol [extracellular space] <=> Ethanol [periplasm]

438. ethanol reversible transport via proton symport, periplasmatic
   Ethanol [periplasm] + H+ [periplasm] <=> Ethanol [cytosol] + H+ [cytosol]

439. Ezetimibe Glucuronide diffusion extracellular to periplasm
   Ezetimibe Glucuronide [extracellular space] <=> Ezetimibe Glucuronide [periplasm]

440. Glucuronate transport in via proton symport Ezetimibe Glucuronide, periplasmatic
   Ezetimibe Glucuronide [periplasm] + H+ [periplasm] => Ezetimibe Glucuronide [cytosol] + H+ [cytosol]

441. beta-glucuronidase reaction product export Ezetimibe, periplasmatic
   Ezetimibe [cytosol] => Ezetimibe [periplasm]

442. Ezetimibe diffusion extracellular to periplasm
   Ezetimibe [extracellular space] <=> Ezetimibe [periplasm]

443. Fe2+ diffusion extracellular to periplasm
   Fe2+ [extracellular space] <=> Fe2+ [periplasm]

444. iron (II) transport via ABC system, periplasmatic
   ATP [cytosol] + Fe2+ [periplasm] + H2O [cytosol] => ADP [cytosol] + Fe2+ [cytosol] + H+ [cytosol] + phosphate [cytosol]

445. Fe3+ diffusion extracellular to periplasm
   Fe3+ [extracellular space] <=> Fe3+ [periplasm]

446. iron (III) transport via ABC system, periplasmatic, EC 3.6.3.30
   ATP [cytosol] + Fe3+ [periplasm] + H2O [cytosol] => ADP [cytosol] + Fe3+ [cytosol] + H+ [cytosol] + phosphate [cytosol]

447. iron III transport, periplasmatic
   Fe3+ [periplasm] => Fe3+ [cytosol]

448. Ferrichrome diffusion extracellular to periplasm
   Ferrichrome [extracellular space] <=> Ferrichrome [periplasm]

449. Ferrichrome transport via ABC module, periplasmatic, EC 3.6.3.34
   ATP [cytosol] + Ferrichrome [periplasm] + H2O [cytosol] => ADP [cytosol] + Ferrichrome [cytosol] + H+ [cytosol] + phosphate [cytosol]

450. Formate diffusion extracellular to periplasm
   Formate [extracellular space] <=> Formate [periplasm]

451. formate transport in via proton symport, periplasmatic
   Formate [periplasm] + H+ [periplasm] <=> Formate [cytosol] + H+ [cytosol]

452. D-Fructose diffusion extracellular to periplasm
   D-Fructose [extracellular space] <=> D-Fructose [periplasm]

453. D-fructose transport via PEP:Pyr PTS, periplasmatic
   D-Fructose [periplasm] + Phosphoenolpyruvate [cytosol] => D-Fructose 1-phosphate [cytosol] + Pyruvate [cytosol]

454. L-Fucose 1-phosphate diffusion extracellular to periplasm
   L-Fucose 1-phosphate [extracellular space] <=> L-Fucose 1-phosphate [periplasm]

455. Fucose 1-phosphate transport via phosphate antiport, periplasmatic
   L-Fucose 1-phosphate [periplasm] + 2 phosphate [cytosol] <=> L-Fucose 1-phosphate [cytosol] + 2 phosphate [periplasm]

456. Fumarate diffusion extracellular to periplasm
   Fumarate [extracellular space] <=> Fumarate [periplasm]

457. fumarate reversible transport via symport, periplasmatic
   Fumarate [periplasm] + H+ [periplasm] <=> Fumarate [cytosol] + H+ [cytosol]

458. fluvstatin-glucuronide diffusion extracellular to periplasm
   fluvstatin-glucuronide [extracellular space] <=> fluvstatin-glucuronide [periplasm]

459. Glucuronate transport in via proton symport fluvstatin-glucuronide, periplasmatic
   fluvstatin-glucuronide [periplasm] + H+ [periplasm] => fluvstatin-glucuronide [cytosol] + H+ [cytosol]

460. des-isopropyl-dihydro-fluvastatin-tetranor-glucuronide diffusion extracellular to periplasm
   des-isopropyl-dihydro-fluvastatin-tetranor-glucuronide [extracellular space] <=> des-isopropyl-dihydro-fluvastatin-tetranor-glucuronide [periplasm]

461. Glucuronate transport in via proton symport des-isopropyl-dihydro-fluvastatin-tetranor-glucuronide, periplasmatic
   des-isopropyl-dihydro-fluvastatin-tetranor-glucuronide [periplasm] + H+ [periplasm] => des-isopropyl-dihydro-fluvastatin-tetranor-glucuronide [cytosol] + H+ [cytosol]

462. beta-glucuronidase reaction product export des-isopropyl-dihydro-fluvastatin-tetranor, periplasmatic
   des-isopropyl-dihydro-fluvastatin-tetranor [cytosol] => des-isopropyl-dihydro-fluvastatin-tetranor [periplasm]

463. des-isopropyl-dihydro-fluvastatin-tetranor diffusion extracellular to periplasm
   des-isopropyl-dihydro-fluvastatin-tetranor [extracellular space] <=> des-isopropyl-dihydro-fluvastatin-tetranor [periplasm]

464. beta-glucuronidase reaction product export fluvastatin, periplasmatic
   fluvastatin [cytosol] => fluvastatin [periplasm]

465. fluvastatin diffusion extracellular to periplasm
   fluvastatin [extracellular space] <=> fluvastatin [periplasm]

466. D-Glucose 6-phosphate diffusion extracellular to periplasm
   D-Glucose 6-phosphate [extracellular space] <=> D-Glucose 6-phosphate [periplasm]

467. Glucose-6-phosphate transport via phosphate antiport, periplasmatic
   D-Glucose 6-phosphate [periplasm] + 2 phosphate [cytosol] => D-Glucose 6-phosphate [cytosol] + 2 phosphate [periplasm]

468. D-Galactonate diffusion extracellular to periplasm
   D-Galactonate [extracellular space] <=> D-Galactonate [periplasm]

469. D-galactonate transport via proton symport, reversible, periplasmatic
   D-Galactonate [periplasm] + H+ [periplasm] <=> D-Galactonate [cytosol] + H+ [cytosol]

470. D-Galactarate diffusion extracellular to periplasm
   D-Galactarate [extracellular space] <=> D-Galactarate [periplasm]

471. galactarate transport in via proton symport, periplasmatic
   D-Galactarate [periplasm] + H+ [periplasm] <=> D-Galactarate [cytosol] + H+ [cytosol]

472. galactitol diffusion extracellular to periplasm
   galactitol [extracellular space] <=> galactitol [periplasm]

473. Galactitol transport via PEP:Pyr PTS, periplasmatic
   galactitol [periplasm] + Phosphoenolpyruvate [cytosol] => Galactitol 1-phosphate [cytosol] + Pyruvate [cytosol]

474. galacturonate transport in via proton symport, periplasmatic
   D-Galacturonate [cytosol] + H+ [cytosol] <=> D-Galacturonate [periplasm] + H+ [periplasm]

475. D-Galacturonate diffusion extracellular to periplasm
   D-Galacturonate [extracellular space] <=> D-Galacturonate [periplasm]

476. D-Galactose diffusion extracellular to periplasm
   D-Galactose [extracellular space] <=> D-Galactose [periplasm]

477. D-galactose transport via ABC system, periplasmatic, EC 3.6.3.17
   ATP [cytosol] + D-Galactose [periplasm] + H2O [cytosol] => ADP [cytosol] + D-Galactose [cytosol] + H+ [cytosol] + phosphate [cytosol]

478. Galactose Transport (Uniport), periplasmatic
   D-Galactose [periplasm] <=> D-Galactose [cytosol]

479. D-Galactose Transport via Proton Symport, periplasmatic
   D-Galactose [periplasm] + 2 H+ [periplasm] => D-Galactose [cytosol] + 2 H+ [cytosol]

480. D-Glucosamine diffusion extracellular to periplasm
   D-Glucosamine [extracellular space] <=> D-Glucosamine [periplasm]

481. D-glucosamine transport via PEP:Pyr PTS, periplasmatic
   D-Glucosamine [periplasm] + Phosphoenolpyruvate [cytosol] => D-Glucosamine 6-phosphate [cytosol] + Pyruvate [cytosol]

482. gamma-butyrobetaine transport, periplasmatic
   gamma-butyrobetaine [cytosol] => gamma-butyrobetaine [periplasm]

483. glucuronide-conjugate of 3-methoxy-acetaminophen diffusion extracellular to periplasm
   glucuronide-conjugate of 3-methoxy-acetaminophen [extracellular space] <=> glucuronide-conjugate of 3-methoxy-acetaminophen [periplasm]

484. Glucuronate transport in via proton symport glucuronide-conjugate of 3-methoxy-acetaminophen, periplasmatic
   glucuronide-conjugate of 3-methoxy-acetaminophen [periplasm] + H+ [periplasm] => glucuronide-conjugate of 3-methoxy-acetaminophen [cytosol] + H+ [cytosol]

485. D-gluconate diffusion extracellular to periplasm
   D-gluconate [extracellular space] <=> D-gluconate [periplasm]

486. D-gluconate transport via proton symport, reversible, periplasmatic
   D-gluconate [periplasm] + H+ [periplasm] <=> D-gluconate [cytosol] + H+ [cytosol]

487. D-glucarate(2-) diffusion extracellular to periplasm
   D-glucarate(2-) [extracellular space] <=> D-glucarate(2-) [periplasm]

488. glucarate transport in via proton symport, periplasmatic
   D-glucarate(2-) [periplasm] + H+ [periplasm] <=> D-glucarate(2-) [cytosol] + H+ [cytosol]

489. D-glucuronate diffusion extracellular to periplasm
   D-glucuronate [extracellular space] <=> D-glucuronate [periplasm]

490. glucuronate transport in via proton symport, periplasmatic
   D-glucuronate [periplasm] + H+ [periplasm] <=> D-glucuronate [cytosol] + H+ [cytosol]

491. D-glucose diffusion extracellular to periplasm
   D-glucose [extracellular space] <=> D-glucose [periplasm]

492. D-glucose transport via PEP:Pyr PTS, periplasmatic
   D-glucose [periplasm] + Phosphoenolpyruvate [cytosol] => D-Glucose 6-phosphate [cytosol] + Pyruvate [cytosol]

493. L-glutamine diffusion extracellular to periplasm
   L-glutamine [extracellular space] <=> L-glutamine [periplasm]

494. L-glutamine transport via ABC system, periplasmatic, EC 3.6.3.21
   ATP [cytosol] + L-glutamine [periplasm] + H2O [cytosol] => ADP [cytosol] + L-glutamine [cytosol] + H+ [cytosol] + phosphate [cytosol]

495. Galantamine Glucuronide diffusion extracellular to periplasm
   Galantamine Glucuronide [extracellular space] <=> Galantamine Glucuronide [periplasm]

496. Glucuronate transport in via proton symport Galantamine Glucuronide, periplasmatic
   Galantamine Glucuronide [periplasm] + H+ [periplasm] => Galantamine Glucuronide [cytosol] + H+ [cytosol]

497. beta-glucuronidase reaction product export Galantamine, periplasmatic
   Galantamine [cytosol] => Galantamine [periplasm]

498. Galantamine diffusion extracellular to periplasm
   Galantamine [extracellular space] <=> Galantamine [periplasm]

499. L-glutamate diffusion extracellular to periplasm
   L-glutamate [extracellular space] <=> L-glutamate [periplasm]

500. L-glutamate transport via ABC system, periplasmatic, EC 3.6.3.21
   ATP [cytosol] + L-glutamate [periplasm] + H2O [cytosol] => ADP [cytosol] + L-glutamate [cytosol] + H+ [cytosol] + phosphate [cytosol]

501. L-glutamate transport in via proton symport, periplasmatic
   L-glutamate [periplasm] + H+ [periplasm] => L-glutamate [cytosol] + H+ [cytosol]

502. Major Facilitator (Mfs) Tcdb:2.A.18.6.3, periplasmatic
   L-glutamate [periplasm] + Sodium [periplasm] => L-glutamate [cytosol] + Sodium [cytosol]

503. Glycyl-L-asparagine diffusion extracellular to periplasm
   Glycyl-L-asparagine [extracellular space] <=> Glycyl-L-asparagine [periplasm]

504. Glycyl-L-asparagine transport via ABC system, periplasmatic
   ATP [cytosol] + Glycyl-L-asparagine [periplasm] + H2O [cytosol] => ADP [cytosol] + Glycyl-L-asparagine [cytosol] + H+ [cytosol] + phosphate [cytosol]

505. Glycyl-L-aspartate diffusion extracellular to periplasm
   Glycyl-L-aspartate [extracellular space] <=> Glycyl-L-aspartate [periplasm]

506. Glycyl-L-aspartate transport via ABC system, periplasmatic
   ATP [cytosol] + Glycyl-L-aspartate [periplasm] + H2O [cytosol] => ADP [cytosol] + Glycyl-L-aspartate [cytosol] + H+ [cytosol] + phosphate [cytosol]

507. glycine betaine diffusion extracellular to periplasm
   glycine betaine [extracellular space] <=> glycine betaine [periplasm]

508. Glycine betaine transport via ABC system, periplasmatic
   ATP [cytosol] + glycine betaine [periplasm] + H2O [cytosol] => ADP [cytosol] + glycine betaine [cytosol] + H+ [cytosol] + phosphate [cytosol]

509. Glycerol 3-phosphate diffusion extracellular to periplasm
   Glycerol 3-phosphate [extracellular space] <=> Glycerol 3-phosphate [periplasm]

510. sn-Glycerol 3-phosphate transport via ABC system, periplasmatic, EC 3.6.3.20
   ATP [cytosol] + Glycerol 3-phosphate [periplasm] + H2O [cytosol] => ADP [cytosol] + Glycerol 3-phosphate [cytosol] + H+ [cytosol] + phosphate [cytosol]

511. glycerol-3-phosphate transport in via proton symport irreversible, periplasmatic
   Glycerol 3-phosphate [periplasm] + H+ [periplasm] => Glycerol 3-phosphate [cytosol] + H+ [cytosol]

512. glycolate diffusion extracellular to periplasm
   glycolate [extracellular space] <=> glycolate [periplasm]

513. glycolate transport via proton symport, reversible, periplasmatic
   glycolate [periplasm] + H+ [periplasm] <=> glycolate [cytosol] + H+ [cytosol]

514. Gly-Cys diffusion extracellular to periplasm
   Gly-Cys [extracellular space] <=> Gly-Cys [periplasm]

515. Gly-Cys ABC transporter, periplasmatic
   ATP [cytosol] + Gly-Cys [periplasm] + H2O [cytosol] => ADP [cytosol] + Gly-Cys [cytosol] + H+ [cytosol] + phosphate [cytosol]

516. Glycerol diffusion extracellular to periplasm
   Glycerol [extracellular space] <=> Glycerol [periplasm]

517. Glycerol Transport via Channel, periplasmatic
   Glycerol [cytosol] <=> Glycerol [periplasm]

518. Glycyl-L-glutamine diffusion extracellular to periplasm
   Glycyl-L-glutamine [extracellular space] <=> Glycyl-L-glutamine [periplasm]

519. Glycyl-L-glutamine transport via ABC system, periplasmatic
   ATP [cytosol] + Glycyl-L-glutamine [periplasm] + H2O [cytosol] => ADP [cytosol] + Glycyl-L-glutamine [cytosol] + H+ [cytosol] + phosphate [cytosol]

520. Glycyl-L-glutamate diffusion extracellular to periplasm
   Glycyl-L-glutamate [extracellular space] <=> Glycyl-L-glutamate [periplasm]

521. Glycyl-L-glutamate transport via ABC system, periplasmatic
   ATP [cytosol] + Glycyl-L-glutamate [periplasm] + H2O [cytosol] => ADP [cytosol] + Glycyl-L-glutamate [cytosol] + H+ [cytosol] + phosphate [cytosol]

522. Glycylleucine diffusion extracellular to periplasm
   Glycylleucine [extracellular space] <=> Glycylleucine [periplasm]

523. Transport of Glycylleucine by the Apical Pept1 Amino Acid Transporters, periplasmatic
   Glycylleucine [periplasm] + H+ [periplasm] => Glycylleucine [cytosol] + H+ [cytosol]

524. Glycyl-L-methionine diffusion extracellular to periplasm
   Glycyl-L-methionine [extracellular space] <=> Glycyl-L-methionine [periplasm]

525. Glycyl-L-methionine transport via ABC system, periplasmatic
   ATP [cytosol] + Glycyl-L-methionine [periplasm] + H2O [cytosol] => ADP [cytosol] + Glycyl-L-methionine [cytosol] + H+ [cytosol] + phosphate [cytosol]

526. Glycylphenylalanine diffusion extracellular to periplasm
   Glycylphenylalanine [extracellular space] <=> Glycylphenylalanine [periplasm]

527. Glycyl-L-phenylalanine transport via ABC system, periplasmatic
   ATP [cytosol] + Glycylphenylalanine [periplasm] + H2O [cytosol] => ADP [cytosol] + Glycylphenylalanine [cytosol] + H+ [cytosol] + phosphate [cytosol]

528. Glycylproline diffusion extracellular to periplasm
   Glycylproline [extracellular space] <=> Glycylproline [periplasm]

529. Glycyl-L-proline transport via ABC system, periplasmatic
   ATP [cytosol] + Glycylproline [periplasm] + H2O [cytosol] => ADP [cytosol] + Glycylproline [cytosol] + H+ [cytosol] + phosphate [cytosol]

530. Glycyl-L-tyrosine diffusion extracellular to periplasm
   Glycyl-L-tyrosine [extracellular space] <=> Glycyl-L-tyrosine [periplasm]

531. Glycyl-L-tyrosine transport via ABC system, periplasmatic
   ATP [cytosol] + Glycyl-L-tyrosine [periplasm] + H2O [cytosol] => ADP [cytosol] + Glycyl-L-tyrosine [cytosol] + H+ [cytosol] + phosphate [cytosol]

532. Glycine diffusion extracellular to periplasm
   Glycine [extracellular space] <=> Glycine [periplasm]

533. Glycine Reversible Transport via Proton Symport, periplasmatic
   Glycine [periplasm] + H+ [periplasm] <=> Glycine [cytosol] + H+ [cytosol]

534. Gemfibrozil 1-O-Beta-Glucuronide diffusion extracellular to periplasm
   Gemfibrozil 1-O-Beta-Glucuronide [extracellular space] <=> Gemfibrozil 1-O-Beta-Glucuronide [periplasm]

535. Glucuronate transport in via proton symport Gemfibrozil 1-O-Beta-Glucuronide, periplasmatic
   Gemfibrozil 1-O-Beta-Glucuronide [periplasm] + H+ [periplasm] => Gemfibrozil 1-O-Beta-Glucuronide [cytosol] + H+ [cytosol]

536. M3 Glucuronide diffusion extracellular to periplasm
   M3 Glucuronide [extracellular space] <=> M3 Glucuronide [periplasm]

537. Glucuronate transport in via proton symport M3 Glucuronide, periplasmatic
   M3 Glucuronide [periplasm] + H+ [periplasm] => M3 Glucuronide [cytosol] + H+ [cytosol]

538. beta-glucuronidase reaction product export Gemfibrozil M3 (Benzoic Acid Metabolite), periplasmatic
   Gemfibrozil M3 (Benzoic Acid Metabolite) [cytosol] => Gemfibrozil M3 (Benzoic Acid Metabolite) [periplasm]

539. Gemfibrozil M3 (Benzoic Acid Metabolite) diffusion extracellular to periplasm
   Gemfibrozil M3 (Benzoic Acid Metabolite) [extracellular space] <=> Gemfibrozil M3 (Benzoic Acid Metabolite) [periplasm]

540. M2 Glucuronide diffusion extracellular to periplasm
   M2 Glucuronide [extracellular space] <=> M2 Glucuronide [periplasm]

541. Glucuronate transport in via proton symport M2 Glucuronide, periplasmatic
   M2 Glucuronide [periplasm] + H+ [periplasm] => M2 Glucuronide [cytosol] + H+ [cytosol]

542. beta-glucuronidase reaction product export Gemfibrozil M2 (Benzyl Alcohol Metabolite), periplasmatic
   Gemfibrozil M2 (Benzyl Alcohol Metabolite) [cytosol] => Gemfibrozil M2 (Benzyl Alcohol Metabolite) [periplasm]

543. Gemfibrozil M2 (Benzyl Alcohol Metabolite) diffusion extracellular to periplasm
   Gemfibrozil M2 (Benzyl Alcohol Metabolite) [extracellular space] <=> Gemfibrozil M2 (Benzyl Alcohol Metabolite) [periplasm]

544. M1 Glucuronide diffusion extracellular to periplasm
   M1 Glucuronide [extracellular space] <=> M1 Glucuronide [periplasm]

545. Glucuronate transport in via proton symport M1 Glucuronide, periplasmatic
   M1 Glucuronide [periplasm] + H+ [periplasm] => M1 Glucuronide [cytosol] + H+ [cytosol]

546. beta-glucuronidase reaction product export Gemfibrozil M1 (4-Ring Hydroxylated Metabolite), periplasmatic
   Gemfibrozil M1 (4-Ring Hydroxylated Metabolite) [cytosol] => Gemfibrozil M1 (4-Ring Hydroxylated Metabolite) [periplasm]

547. Gemfibrozil M1 (4-Ring Hydroxylated Metabolite) diffusion extracellular to periplasm
   Gemfibrozil M1 (4-Ring Hydroxylated Metabolite) [extracellular space] <=> Gemfibrozil M1 (4-Ring Hydroxylated Metabolite) [periplasm]

548. beta-glucuronidase reaction product export Gemfibrozil, periplasmatic
   Gemfibrozil [cytosol] => Gemfibrozil [periplasm]

549. Gemfibrozil diffusion extracellular to periplasm
   Gemfibrozil [extracellular space] <=> Gemfibrozil [periplasm]

550. Guanosine diffusion extracellular to periplasm
   Guanosine [extracellular space] <=> Guanosine [periplasm]

551. Guanosine Transport in via Proton Symport Reversible, periplasmatic
   Guanosine [periplasm] + H+ [periplasm] <=> Guanosine [cytosol] + H+ [cytosol]

552. glucuronide-thiomethyl-acetaminophen conjugate diffusion extracellular to periplasm
   glucuronide-thiomethyl-acetaminophen conjugate [extracellular space] <=> glucuronide-thiomethyl-acetaminophen conjugate [periplasm]

553. Glucuronate transport in via proton symport glucuronide-thiomethyl-acetaminophen conjugate, periplasmatic
   glucuronide-thiomethyl-acetaminophen conjugate [periplasm] + H+ [periplasm] => glucuronide-thiomethyl-acetaminophen conjugate [cytosol] + H+ [cytosol]

554. Water diffusion extracellular to periplasm
   H2O [extracellular space] <=> H2O [periplasm]

555. H2O Transport via Diffusion, periplasmatic
   H2O [periplasm] <=> H2O [cytosol]

556. Hexadecanoate (n-C16:0) diffusion extracellular to periplasm
   Hexadecanoate (n-C16:0) [extracellular space] <=> Hexadecanoate (n-C16:0) [periplasm]

557. Hexadecanoate transport via proton symport, periplasmatic
   H+ [periplasm] + Hexadecanoate (n-C16:0) [periplasm] => H+ [cytosol] + Hexadecanoate (n-C16:0) [cytosol]

558. hexanesulfonate diffusion extracellular to periplasm
   hexanesulfonate [extracellular space] <=> hexanesulfonate [periplasm]

559. hexanesulfonate transport via ABC system, periplasmatic
   ATP [cytosol] + H2O [cytosol] + hexanesulfonate [periplasm] => ADP [cytosol] + H+ [cytosol] + hexanesulfonate [cytosol] + phosphate [cytosol]

560. Mercury (Hg+2) ABC transporter, periplasmatic
   ATP [cytosol] + H2O [cytosol] + Hg2+ [cytosol] => ADP [cytosol] + H+ [cytosol] + Hg2+ [periplasm] + phosphate [cytosol]

561. Hg2+ diffusion extracellular to periplasm
   Hg2+ [extracellular space] <=> Hg2+ [periplasm]

562. L-histidine diffusion extracellular to periplasm
   L-histidine [extracellular space] <=> L-histidine [periplasm]

563. Transport of L-Histidine by Y+ Transporter, periplasmatic
   L-histidine [cytosol] <=> L-histidine [periplasm]

564. L-histidine transport via ABC system, periplasmatic, EC 3.6.3.21
   ATP [cytosol] + H2O [cytosol] + L-histidine [periplasm] => ADP [cytosol] + H+ [cytosol] + L-histidine [cytosol] + phosphate [cytosol]

565. Hesperetin 3,7-Diglucuronide diffusion extracellular to periplasm
   Hesperetin 3,7-Diglucuronide [extracellular space] <=> Hesperetin 3,7-Diglucuronide [periplasm]

566. Glucuronate transport in via proton symport Hesperetin 3 7-Diglucuronide, periplasmatic
   H+ [periplasm] + Hesperetin 3,7-Diglucuronide [periplasm] => H+ [cytosol] + Hesperetin 3,7-Diglucuronide [cytosol]

567. Hesperetin 3-O-Glucuronide 7-Sulfate diffusion extracellular to periplasm
   Hesperetin 3-O-Glucuronide 7-Sulfate [extracellular space] <=> Hesperetin 3-O-Glucuronide 7-Sulfate [periplasm]

568. Glucuronate transport in via proton symport Hesperetin 3-O-Glucuronide 7-Sulfate, periplasmatic
   H+ [periplasm] + Hesperetin 3-O-Glucuronide 7-Sulfate [periplasm] => H+ [cytosol] + Hesperetin 3-O-Glucuronide 7-Sulfate [cytosol]

569. Hesperetin 3-O-Glucuronide (Aglycone Of Hesperidin) diffusion extracellular to periplasm
   Hesperetin 3-O-Glucuronide (Aglycone Of Hesperidin) [extracellular space] <=> Hesperetin 3-O-Glucuronide (Aglycone Of Hesperidin) [periplasm]

570. Glucuronate transport in via proton symport Hesperetin 3-O-Glucuronide (Aglycone Of Hesperidin), periplasmatic
   H+ [periplasm] + Hesperetin 3-O-Glucuronide (Aglycone Of Hesperidin) [periplasm] => H+ [cytosol] + Hesperetin 3-O-Glucuronide (Aglycone Of Hesperidin) [cytosol]

571. beta-glucuronidase reaction product export Hesperetin 3-O-Glucuronide (Aglycone Of Hesperidin), periplasmatic
   Hesperetin 3-O-Glucuronide (Aglycone Of Hesperidin) [cytosol] => Hesperetin 3-O-Glucuronide (Aglycone Of Hesperidin) [periplasm]

572. beta-glucuronidase reaction product export Hesperetin 3-O-Sulfate, periplasmatic
   Hesperetin 3-O-Sulfate [cytosol] => Hesperetin 3-O-Sulfate [periplasm]

573. Hesperetin 3-O-Sulfate diffusion extracellular to periplasm
   Hesperetin 3-O-Sulfate [extracellular space] <=> Hesperetin 3-O-Sulfate [periplasm]

574. Hesperetin 7-O-Glucuronide 3-Sulfate diffusion extracellular to periplasm
   Hesperetin 7-O-Glucuronide 3-Sulfate [extracellular space] <=> Hesperetin 7-O-Glucuronide 3-Sulfate [periplasm]

575. Glucuronate transport in via proton symport Hesperetin 7-O-Glucuronide 3-Sulfate, periplasmatic
   H+ [periplasm] + Hesperetin 7-O-Glucuronide 3-Sulfate [periplasm] => H+ [cytosol] + Hesperetin 7-O-Glucuronide 3-Sulfate [cytosol]

576. Hesperetin 7-O-Glucuronide (Aglycone Of Hesperidin) diffusion extracellular to periplasm
   Hesperetin 7-O-Glucuronide (Aglycone Of Hesperidin) [extracellular space] <=> Hesperetin 7-O-Glucuronide (Aglycone Of Hesperidin) [periplasm]

577. Glucuronate transport in via proton symport Hesperetin 7-O-Glucuronide (Aglycone Of Hesperidin), periplasmatic
   H+ [periplasm] + Hesperetin 7-O-Glucuronide (Aglycone Of Hesperidin) [periplasm] => H+ [cytosol] + Hesperetin 7-O-Glucuronide (Aglycone Of Hesperidin) [cytosol]

578. beta-glucuronidase reaction product export Hesperetin 7-O-Glucuronide (Aglycone Of Hesperidin), periplasmatic
   Hesperetin 7-O-Glucuronide (Aglycone Of Hesperidin) [cytosol] => Hesperetin 7-O-Glucuronide (Aglycone Of Hesperidin) [periplasm]

579. beta-glucuronidase reaction product export Hesperetin 7-O-Sulfate, periplasmatic
   Hesperetin 7-O-Sulfate [cytosol] => Hesperetin 7-O-Sulfate [periplasm]

580. Hesperetin 7-O-Sulfate diffusion extracellular to periplasm
   Hesperetin 7-O-Sulfate [extracellular space] <=> Hesperetin 7-O-Sulfate [periplasm]

581. beta-glucuronidase reaction product export Hesperetin, periplasmatic
   Hesperetin [cytosol] => Hesperetin [periplasm]

582. Hesperetin diffusion extracellular to periplasm
   Hesperetin [extracellular space] <=> Hesperetin [periplasm]

583. Hypoxanthine diffusion extracellular to periplasm
   Hypoxanthine [extracellular space] <=> Hypoxanthine [periplasm]

584. Hypoxanthine transport irreversible, periplasmatic
   Hypoxanthine [periplasm] => Hypoxanthine [cytosol]

585. proton diffusion extracellular to periplasm
   H+ [extracellular space] <=> H+ [periplasm]

586. ibuprofen acyl glucuronide diffusion extracellular to periplasm
   ibuprofen acyl glucuronide [extracellular space] <=> ibuprofen acyl glucuronide [periplasm]

587. Glucuronate transport in via proton symport ibuprofen acyl glucuronide, periplasmatic
   H+ [periplasm] + ibuprofen acyl glucuronide [periplasm] => H+ [cytosol] + ibuprofen acyl glucuronide [cytosol]

588. beta-glucuronidase reaction product export ibuprofen-S, periplasmatic
   ibuprofen-S [cytosol] => ibuprofen-S [periplasm]

589. ibuprofen-S diffusion extracellular to periplasm
   ibuprofen-S [extracellular space] <=> ibuprofen-S [periplasm]

590. L-isoleucine diffusion extracellular to periplasm
   L-isoleucine [extracellular space] <=> L-isoleucine [periplasm]

591. L-isoleucine transport via ABC system, periplasmatic
   ATP [cytosol] + H2O [cytosol] + L-isoleucine [periplasm] => ADP [cytosol] + H+ [cytosol] + L-isoleucine [cytosol] + phosphate [cytosol]

592. L-isoleucine reversible transport via proton symport, periplasmatic
   H+ [periplasm] + L-isoleucine [periplasm] <=> H+ [cytosol] + L-isoleucine [cytosol]

593. Transport of L-Isoleucine  via Sodium Symport, periplasmatic
   L-isoleucine [periplasm] + Sodium [periplasm] => L-isoleucine [cytosol] + Sodium [cytosol]

594. Indomethacin Glucuronide diffusion extracellular to periplasm
   Indomethacin Glucuronide [extracellular space] <=> Indomethacin Glucuronide [periplasm]

595. Glucuronate transport in via proton symport Indomethacin Glucuronide, periplasmatic
   H+ [periplasm] + Indomethacin Glucuronide [periplasm] => H+ [cytosol] + Indomethacin Glucuronide [cytosol]

596. beta-glucuronidase reaction product export Indomethacin, periplasmatic
   Indomethacin [cytosol] => Indomethacin [periplasm]

597. Indomethacin diffusion extracellular to periplasm
   Indomethacin [extracellular space] <=> Indomethacin [periplasm]

598. Indole diffusion extracellular to periplasm
   Indole [extracellular space] <=> Indole [periplasm]

599. Indole transport via proton symport, reversible, periplasmatic
   H+ [periplasm] + Indole [periplasm] <=> H+ [cytosol] + Indole [cytosol]

600. Inosine diffusion extracellular to periplasm
   Inosine [extracellular space] <=> Inosine [periplasm]

601. Inosine Transport in via Proton Symport, Reversible, periplasmatic
   H+ [periplasm] + Inosine [periplasm] <=> H+ [cytosol] + Inosine [cytosol]

602. Indanyl Glucuronide M1 diffusion extracellular to periplasm
   Indanyl Glucuronide M1 [extracellular space] <=> Indanyl Glucuronide M1 [periplasm]

603. Glucuronate transport in via proton symport Indanyl Glucuronide M1, periplasmatic
   H+ [periplasm] + Indanyl Glucuronide M1 [periplasm] => H+ [cytosol] + Indanyl Glucuronide M1 [cytosol]

604. beta-glucuronidase reaction product export Indinavir, periplasmatic
   Indinavir [cytosol] => Indinavir [periplasm]

605. Indinavir diffusion extracellular to periplasm
   Indinavir [extracellular space] <=> Indinavir [periplasm]

606. Isethionic acid diffusion extracellular to periplasm
   Isethionic acid [extracellular space] <=> Isethionic acid [periplasm]

607. isethionate transport via ABC system, periplasmatic
   ATP [cytosol] + H2O [cytosol] + Isethionic acid [periplasm] => ADP [cytosol] + H+ [cytosol] + Isethionic acid [cytosol] + phosphate [cytosol]

608. Isosorbide 5-Mononitrate 2-Beta-D-Glucuronide diffusion extracellular to periplasm
   Isosorbide 5-Mononitrate 2-Beta-D-Glucuronide [extracellular space] <=> Isosorbide 5-Mononitrate 2-Beta-D-Glucuronide [periplasm]

609. Glucuronate transport in via proton symport Isosorbide 5-Mononitrate 2-Beta-D-Glucuronide, periplasmatic
   H+ [periplasm] + Isosorbide 5-Mononitrate 2-Beta-D-Glucuronide [periplasm] => H+ [cytosol] + Isosorbide 5-Mononitrate 2-Beta-D-Glucuronide [cytosol]

610. beta-glucuronidase reaction product export Isosorbide 5-Mononitrate, periplasmatic
   Isosorbide 5-Mononitrate [cytosol] => Isosorbide 5-Mononitrate [periplasm]

611. Isosorbide 5-Mononitrate  diffusion extracellular to periplasm
   Isosorbide 5-Mononitrate [extracellular space] <=> Isosorbide 5-Mononitrate [periplasm]

612. Ketoprofen Glucuronide diffusion extracellular to periplasm
   Ketoprofen Glucuronide [extracellular space] <=> Ketoprofen Glucuronide [periplasm]

613. Glucuronate transport in via proton symport Ketoprofen Glucuronide, periplasmatic
   H+ [periplasm] + Ketoprofen Glucuronide [periplasm] => H+ [cytosol] + Ketoprofen Glucuronide [cytosol]

614. beta-glucuronidase reaction product export Ketoprofen (2-(3-Benzoylphenyl)Propionic Acid), periplasmatic
   Ketoprofen (2-(3-Benzoylphenyl)Propionic Acid) [cytosol] => Ketoprofen (2-(3-Benzoylphenyl)Propionic Acid) [periplasm]

615. Ketoprofen (2-(3-Benzoylphenyl)Propionic Acid) diffusion extracellular to periplasm
   Ketoprofen (2-(3-Benzoylphenyl)Propionic Acid) [extracellular space] <=> Ketoprofen (2-(3-Benzoylphenyl)Propionic Acid) [periplasm]

616. potassium diffusion extracellular to periplasm
   potassium [extracellular space] <=> potassium [periplasm]